Pathway: Metabolic pathways - Peromyscus maniculatus bairdii (prairie deer mouse) (part 12 of 12)
KEGG pathway pmav01100
Organism: Peromyscus maniculatus bairdii (prairie deer mouse) (Eukaryotes > Animals > Mammals > Rodents)
Projected from a reference pathway through KEGG orthologs, so not all of it need apply to this organism.
Only part of this genome's gene assignments is listed here.

[Further reactions]
* Forssman antigen <=> Globoside. UDP-N-acetyl-D-galactosamine + Globoside <=> UDP + Forssman antigen (R05965, EC 2.4.1.88). Catalysed by globoside alpha-N-acetylgalactosaminyltransferase: 102912627.
* Forssman antigen <=> Globoside. H2O + Forssman antigen <=> N-Acetyl-D-galactosamine + Globoside (R05966, EC 3.2.1.49). Catalysed by alpha-N-acetylgalactosaminidase: Naga (102912135).
* Type IA glycolipid <=> IV2Fuc-Lc4Cer. UDP-N-acetyl-D-galactosamine + IV2Fuc-Lc4Cer <=> UDP + Type IA glycolipid (R06167, EC 2.4.1.40). Catalysed by histo-blood group ABO system transferase: 102921901.
* L-Allothreonine <=> Glycine. L-Allothreonine <=> Glycine + Acetaldehyde (R06171, EC 4.1.2.48). Catalysed by threonine aldolase: 102905936.
* Type II A antigen <=> IV2Fuc-nLc4Cer. UDP-N-acetyl-D-galactosamine + IV2Fuc-nLc4Cer <=> UDP + Type II A antigen (R06187, EC 2.4.1.40). Catalysed by histo-blood group ABO system transferase: 102921901.
* Type IIIH glycolipid <=> Type IIIA glycolipid. UDP-N-acetyl-D-galactosamine + Type IIIH glycolipid <=> UDP + Type IIIA glycolipid (R06197, EC 2.4.1.40). Catalysed by histo-blood group ABO system transferase: 102921901.
* 20-HETE <=> Arachidonate. Arachidonate + [Reduced NADPH---hemoprotein reductase] + Oxygen <=> 20-HETE + [Oxidized NADPH---hemoprotein reductase] + H2O (R07041, EC 1.14.14.80). Catalysed by long-chain fatty acid omega-monooxygenase: Cyp2u1 (102905412).
* 11H-14,15-EETA <=> 15(S)-HPETE. 15(S)-HPETE <=> 11H-14,15-EETA (R07043, EC 1.14.14.1). Catalysed by cytochrome P450 family 2 subfamily J: 102903374.
* 15(S)-HPETE <=> Arachidonate. Arachidonate + Oxygen <=> 15(S)-HPETE (R01593, EC 1.13.11.33). Catalysed by arachidonate 15-lipoxygenase: 102924596; arachidonate 15-lipoxygenase (second type) / 8-lipoxygenase (S-type): Alox15b.
* 15(S)-HPETE <=> 15H-11,12-EETA (R07042, EC 1.14.14.1). Catalysed by cytochrome P450 family 2 subfamily J: 102903374.
* 15H-11,12-EETA <=> 11,12,15-THETA. 15H-11,12-EETA + H2O <=> 11,12,15-THETA (R07044, EC 1.14.14.1). Catalysed by cytochrome P450 family 2 subfamily J: 102903374.
* 11H-14,15-EETA <=> 11,14,15-THETA. 11H-14,15-EETA + H2O <=> 11,14,15-THETA (R07045, EC 1.14.14.1). Catalysed by cytochrome P450 family 2 subfamily J: 102903374.
* 19(S)-HETE <=> Arachidonate. Arachidonate + [Reduced NADPH---hemoprotein reductase] + Oxygen <=> 19(S)-HETE + [Oxidized NADPH---hemoprotein reductase] + H2O (R07046, EC 1.14.14.1, 1.14.14.80, 1.14.14.-). Catalysed by cytochrome P450 family 2 subfamily E1: Cyp2e1 (102924223); cytochrome P450 family 2 subfamily J: 102903374; long-chain fatty acid omega-monooxygenase: Cyp2u1.
* 9(10)-EpOME <=> Linoleate. Linoleate + Oxygen + NADPH + H+ <=> 9(10)-EpOME + NADP+ + H2O (R07055, EC 1.14.14.1, 1.14.14.-). Catalysed by cytochrome P450 family 1 subfamily A2: 102908284; cytochrome P450 family 2 subfamily E1: Cyp2e1; cytochrome P450 family 2 subfamily J: 102903374.
* 12(13)-EpOME <=> Linoleate. Linoleate + Oxygen + NADPH + H+ <=> 12(13)-EpOME + NADP+ + H2O (R07056, EC 1.14.14.1, 1.14.14.-). Catalysed by cytochrome P450 family 1 subfamily A2: 102908284; cytochrome P450 family 2 subfamily E1: Cyp2e1; cytochrome P450 family 2 subfamily J: 102903374.
* 1-(1-Alkenyl)-sn-glycero-3-phosphoethanolamine <=> O-1-Alk-1-enyl-2-acyl-sn-glycero-3-phosphoethanolamine. O-1-Alk-1-enyl-2-acyl-sn-glycero-3-phosphoethanolamine + H2O <=> 1-(1-Alkenyl)-sn-glycero-3-phosphoethanolamine + Carboxylate (R07379, EC 3.1.1.4). Catalysed by secretory phospholipase A2: Pla2g2c, Pla2g2f, Pla2g5, 102908132, Pla2g2a, Pla2g2e, Pla2g12a, Pla2g1b, Pla2g12b, Pla2g3, 102919711, Pla2g2d, 143270483, 143270486, 143270490, 143270491, 143270634; phospholipase B1, membrane-associated: Plb1; cytosolic phospholipase A2: Pla2g4e, Pla2g4a, Pla2g4d, Pla2g4b, Pla2g4f; calcium-independent phospholipase A2: Pla2g6.
* 1-(1-Alkenyl)-sn-glycero-3-phosphoethanolamine <=> 1-(1-Alkenyl)-sn-glycerol. 1-(1-Alkenyl)-sn-glycero-3-phosphoethanolamine + H2O <=> 1-(1-Alkenyl)-sn-glycerol + Ethanolamine phosphate (R07380, EC 3.1.4.-). Catalysed by ectonucleotide pyrophosphatase/phosphodiesterase family member 6: Enpp6 (102912397).
* 1-(1-Alkenyl)-sn-glycero-3-phosphoethanolamine <=> 1-(1-Alkenyl)-sn-glycero-3-phosphate. 1-(1-Alkenyl)-sn-glycero-3-phosphoethanolamine + H2O <=> 1-(1-Alkenyl)-sn-glycero-3-phosphate + Ethanolamine (R07388, EC 3.1.4.39). Catalysed by ectonucleotide pyrophosphatase/phosphodiesterase family member 2: Enpp2 (102928520); lysophospholipase D: Gdpd1 (102923717), Gdpd3 (102924103).
* (R)-Lipoate <=> Lipoyl-AMP. ATP + (R)-Lipoate <=> Diphosphate + Lipoyl-AMP (R07770, EC 6.3.1.20). Catalysed by medium-chain acyl-CoA ligase / lipoate-activating enzyme: Acsm1.
* 4-Fluoromuconolactone <=> 2-Maleylacetate. 4-Fluoromuconolactone + H2O <=> 2-Maleylacetate + Hydrofluoric acid (R08121, EC 3.1.1.45). Catalysed by carboxymethylenebutenolidase: Cmbl.
* 9-cis-Retinol <=> 9-cis-Retinal. 9-cis-Retinol + NAD+ <=> 9-cis-Retinal + NADH + H+ (R08382, EC 1.1.1.315). Catalysed by 11-cis-retinol dehydrogenase / 3alpha-hydroxysteroid dehydrogenase: Rdh5.
* 9-cis-Retinol <=> 9-cis-Retinal. 9-cis-Retinol + NADP+ <=> 9-cis-Retinal + NADPH + H+ (R08383, EC 1.1.1.-). Catalysed by dehydrogenase/reductase SDR family member 4: 102904885; retinol dehydrogenase 12: Rdh12.
* 5alpha-Pregnane-3,20-dione <=> Allopregnanolone. 5alpha-Pregnane-3,20-dione + NADPH + H+ <=> Allopregnanolone + NADP+ (R08957, EC 1.1.1.213). Catalysed by aldo-keto reductase family 1 member C3: 102909418.
* 5alpha-Pregnan-20alpha-ol-3-one <=> 5alpha-Pregnane-3alpha,20alpha-diol. 5alpha-Pregnan-20alpha-ol-3-one + NADPH + H+ <=> 5alpha-Pregnane-3alpha,20alpha-diol + NADP+ (R08960, EC 1.1.1.213). Catalysed by aldo-keto reductase family 1 member C3: 102909418.
* 5alpha-Pregnane-3alpha,20alpha-diol <=> Allopregnanolone. 5alpha-Pregnane-3alpha,20alpha-diol + NADP+ <=> Allopregnanolone + NADPH + H+ (R08959, EC 1.1.1.149). Catalysed by 20alpha-hydroxysteroid dehydrogenase: 102910062.
* N-Acetyl-D-galactosamine <=> N-Acetyl-alpha-D-galactosamine 1-phosphate. N-Acetyl-D-galactosamine + ATP <=> N-Acetyl-alpha-D-galactosamine 1-phosphate + ADP (R08967, EC 2.7.1.157). Catalysed by N-acetylgalactosamine kinase: Galk2 (102918740).
* Links Long-chain acyl-CoA and CoA. Long-chain acyl-CoA + H2O <=> Long-chain fatty acid + CoA (R09450, EC 3.1.2.2). Catalysed by acyl-coenzyme A thioesterase 1/2/4: 102928873; acyl-coenzyme A thioesterase THEM4: Them4 (102917399); acyl-coenzyme A thioesterase 7: Acot7; acyl-coenzyme A thioesterase THEM5: Them5 (102917095); acyl-coenzyme A thioesterase MBLAC2: Mblac2 (102917678).
* Prostaglandin F2alpha <=> Prostaglandin H2. Thioredoxin + Prostaglandin H2 <=> Thioredoxin disulfide + Prostaglandin F2alpha (R09506, EC 1.11.1.20). Catalysed by prostamide/prostaglandin F2alpha synthase: Prxl2b (102907483).
* Phosphatidylinositol-3,4,5-trisphosphate <=> 1-Phosphatidyl-1D-myo-inositol 3,4-bisphosphate. Phosphatidylinositol-3,4,5-trisphosphate + H2O <=> 1-Phosphatidyl-1D-myo-inositol 3,4-bisphosphate + Orthophosphate (R09827, EC 3.1.3.36, 3.1.3.86). Catalysed by inositol polyphosphate 5-phosphatase INPP5B/F: Ocrl, Inpp5b; phosphatidylinositol-3,4,5-trisphosphate 5-phosphatase 1: Inpp5d (102904145); phosphatidylinositol-3,4,5-trisphosphate 5-phosphatase 2: Inppl1 (102910620); inositol polyphosphate 5-phosphatase INPP5E: Inpp5e; synaptojanin: Synj1, Synj2.
* Leukotriene C4 <=> Leukotriene D4. Leukotriene C4 + H2O <=> Leukotriene D4 + L-Glutamate (R09875, EC 3.4.19.14). Catalysed by gamma-glutamyltranspeptidase / glutathione hydrolase / leukotriene-C4 hydrolase: Ggt5, Ggt1.
* 2,3-Epoxymenaquinone <=> Menaquinol. 2,3-Epoxymenaquinone + Gla protein + H2O <=> Menaquinol + Gla protein precursor + CO2 + Oxygen (R09991, EC 4.1.1.90). Catalysed by vitamin K-dependent gamma-carboxylase: Ggcx.
* 2,3-Epoxymenaquinone <=> Menaquinone. 2,3-Epoxymenaquinone + Dithiothreitol <=> Menaquinone + Oxidized dithiothreitol + H2O (R09992, EC 1.17.4.4). Catalysed by vitamin-K-epoxide reductase (warfarin-sensitive): Vkorc1l1, Vkorc1.
* Linamarin <=> Acetone cyanohydrin. Linamarin + H2O <=> Acetone cyanohydrin + beta-D-Glucose (R10040, EC 3.2.1.21). Catalysed by beta-glucosidase: 102928098.
* N-Acetylaspartylglutamylglutamate <=> N-Acetylaspartylglutamate. N-Acetylaspartylglutamylglutamate + H2O <=> N-Acetylaspartylglutamate + L-Glutamate (R10688, EC 3.4.17.21). Catalysed by glutamate carboxypeptidase II (folate hydrolase 1): Folh1 (102910537).
* N-Acetylaspartylglutamate <=> N-Acetyl-L-aspartate. ATP + N-Acetyl-L-aspartate + L-Glutamate <=> ADP + Orthophosphate + N-Acetylaspartylglutamate (R10678, EC 6.3.2.41, 6.3.2.42). Catalysed by N-acetylaspartylglutamate/N-acetylaspartylglutamylglutamate synthase: Rimkla (102914508).
* N-Acetylaspartylglutamate <=> N-Acetyl-L-aspartate. N-Acetylaspartylglutamate + H2O <=> N-Acetyl-L-aspartate + L-Glutamate (R10687, EC 3.4.17.21). Catalysed by glutamate carboxypeptidase II (folate hydrolase 1): Folh1.
* N-Acetylaspartylglutamylglutamate <=> N-Acetylaspartylglutamate. ATP + N-Acetylaspartylglutamate + L-Glutamate <=> ADP + Orthophosphate + N-Acetylaspartylglutamylglutamate (R10693, EC 6.3.2.42). Catalysed by N-acetylaspartylglutamate/N-acetylaspartylglutamylglutamate synthase: Rimkla.
* Very-long-chain (3R)-3-hydroxyacyl-CoA <=> Very-long-chain 3-oxoacyl-CoA. Very-long-chain (3R)-3-hydroxyacyl-CoA + NADP+ <=> Very-long-chain 3-oxoacyl-CoA + NADPH + H+ (R10826, EC 1.1.1.330). Catalysed by 17beta-estradiol 17-dehydrogenase / very-long-chain 3-oxoacyl-CoA reductase: Hsd17b12.
* Very-long-chain (3R)-3-hydroxyacyl-CoA <=> Very-long-chain trans-2,3-dehydroacyl-CoA. Very-long-chain (3R)-3-hydroxyacyl-CoA <=> Very-long-chain trans-2,3-dehydroacyl-CoA + H2O (R10827, EC 4.2.1.134). Catalysed by very-long-chain (3R)-3-hydroxyacyl-CoA dehydratase: Hacd1 (102904490), Hacd3 (102906410), Hacd4 (102912742), Hacd2 (102916383).
* 1-Phosphatidyl-1D-myo-inositol 3,5-bisphosphate <=> 1-Phosphatidyl-1D-myo-inositol 5-phosphate. 1-Phosphatidyl-1D-myo-inositol 3,5-bisphosphate + H2O <=> 1-Phosphatidyl-1D-myo-inositol 5-phosphate + Orthophosphate (R10928, EC 3.1.3.95). Catalysed by myotubularin: Mtm1; myotubularin-related protein 1/2: Mtmr2 (102920062), Mtmr1 (102921401); myotubularin-related protein 3/4: Mtmr3 (102915008), Mtmr4 (102927841); myotubularin-related protein 6/7/8: Mtmr7 (102911543), Mtmr6 (102918806); myotubularin-related protein 14: Mtmr14 (102905883).
* 1-Phosphatidyl-1D-myo-inositol 5-phosphate <=> 1-Phosphatidyl-D-myo-inositol 4,5-bisphosphate. ATP + 1-Phosphatidyl-1D-myo-inositol 5-phosphate <=> ADP + 1-Phosphatidyl-D-myo-inositol 4,5-bisphosphate (R05803, EC 2.7.1.149). Catalysed by 1-phosphatidylinositol-5-phosphate 4-kinase: Pip4k2b (102918005), Pip4k2a (102918467), Pip4k2c (102927481).
* (S)-2-Aminobutanoate <=> 2-Oxobutanoate. (S)-2-Aminobutanoate + 2-Oxoglutarate <=> 2-Oxobutanoate + L-Glutamate (R10991, EC 2.6.1.42). Catalysed by branched-chain amino acid aminotransferase: Bcat1, Bcat2.
* (S)-2-Aminobutanoate <=> 2-Oxobutanoate. L-Alanine + 2-Oxobutanoate <=> Pyruvate + (S)-2-Aminobutanoate (R10992, EC 2.6.1.44). Catalysed by alanine-glyoxylate transaminase / (R)-3-amino-2-methylpropionate-pyruvate transaminase: Agxt2.
* (S)-2-Aminobutanoate <=> gamma-L-Glutamyl-L-2-aminobutyrate. ATP + L-Glutamate + (S)-2-Aminobutanoate <=> ADP + Orthophosphate + gamma-L-Glutamyl-L-2-aminobutyrate (R10993, EC 6.3.2.2). Catalysed by glutamate---cysteine ligase catalytic subunit: Gclc; glutamate---cysteine ligase regulatory subunit: Gclm.
* gamma-L-Glutamyl-L-2-aminobutyrate <=> Ophthalmate. ATP + gamma-L-Glutamyl-L-2-aminobutyrate + Glycine <=> ADP + Orthophosphate + Ophthalmate (R10994, EC 6.3.2.3). Catalysed by glutathione synthase: Gss.
* Isomaltose <=> D-Glucose. Isomaltose + H2O <=> alpha-D-Glucose + D-Glucose (R01718, EC 3.2.1.10). Catalysed by sucrase-isomaltase: Si.
* 1-Phosphatidyl-1D-myo-inositol 3,5-bisphosphate <=> 1-Phosphatidyl-1D-myo-inositol 3-phosphate. 1-Phosphatidyl-1D-myo-inositol 3,5-bisphosphate + H2O <=> 1-Phosphatidyl-1D-myo-inositol 3-phosphate + Orthophosphate (R12124, EC 3.1.3.-). Catalysed by phosphatidylinositol 3,5-bisphosphate 5-phosphatase: Fig4 (102925086).
* Polyprenol <=> Dolichol. Dolichol + NADP+ <=> Polyprenol + NADPH + H+ (R12299, EC 1.3.1.94). Catalysed by 3-oxo-5-alpha-steroid 4-dehydrogenase 3 / polyprenol reductase: Srd5a3.
* Dolichol <=> Dolichyl phosphate. CTP + Dolichol <=> CDP + Dolichyl phosphate (R01018, EC 2.7.1.108). Catalysed by dolichol kinase: Dolk (102914965).
* Dolichal <=> ditrans,polycis-Polyprenal. Dolichal + NADP+ <=> ditrans,polycis-Polyprenal + NADPH + H+ (R13444, EC 1.3.1.94). Catalysed by 3-oxo-5-alpha-steroid 4-dehydrogenase 3 / polyprenol reductase: Srd5a3.
* C22972 <=> C22966 + Hexadecanoic acid. C22972 + H2O <=> C22966 + Hexadecanoic acid (R12687, EC 3.-.-.-). Catalysed by GPI inositol-deacylase: Pgap1.
* C22966 <=> C22967. C22966 + H2O <=> C22967 + Unsaturated fatty acid (R13395, EC 3.1.1.-). Catalysed by post-GPI attachment to proteins factor 3: Pgap3.
* Daidzin <=> Daidzein. Daidzin + H2O <=> Daidzein + beta-D-Glucose (R13051, EC 3.2.1.21). Catalysed by beta-glucosidase: 102928098.
* Sialyl-3-paragloboside <=> IV4GalNAcb-SPG ganglioside. Sialyl-3-paragloboside + UDP-N-acetyl-D-galactosamine <=> IV4GalNAcb-SPG ganglioside + UDP (R13169, EC 2.4.1.165). Catalysed by beta-1,4-N-acetylgalactosaminyltransferase 2: B4galnt2 (102919136).
* Globo-H <=> Globo-A. Globo-H + UDP-N-acetyl-D-galactosamine <=> Globo-A + UDP (R13171, EC 2.4.1.40). Catalysed by histo-blood group ABO system transferase: 102921901.
* Globo-H <=> Globo-B. Globo-H + UDP-D-galactose <=> Globo-B + UDP (R13172, EC 2.4.1.37). Catalysed by histo-blood group ABO system transferase: 102921901.
* (GlcN)1 (Man)3 (EtN)2 (P)2 (protein)1 (Ino-P)1 <=> (GalNAc)1 (GlcN)1 (Man)3 (EtN)2 (P)2 (protein)1 (Ino-P)1. UDP-N-acetyl-D-galactosamine + G13046 <=> UDP + G13350 (R13390). Catalysed by post-GPI attachment to proteins factor 4: Pgap4 (102912092).
* (GalNAc)1 (GlcN)1 (Man)3 (EtN)2 (P)2 (protein)1 (Ino-P)1 <=> (Gal)1 (GalNAc)1 (GlcN)1 (Man)3 (EtN)2 (P)2 (protein)1 (Ino-P)1. UDP-D-galactose + G13350 <=> UDP + G13351 (R13391, EC 2.4.1.62). Catalysed by ganglioside galactosyltransferase: B3galt4.
* Acyl-[acyl-carrier protein] + Malonyl-[acyl-carrier protein] <=> 3-Oxoacyl-[acyl-carrier protein] + CO2 + Acyl-carrier protein (R02768, EC 2.3.1.179). Catalysed by 3-oxoacyl-[acyl-carrier-protein] synthase II: Oxsm.

[Other genes on the map]
* Uqcrfs1 (102915514): ubiquinol-cytochrome c reductase iron-sulfur subunit [K00411; EC 7.1.1.8]
* CYTB (39105360): ubiquinol-cytochrome c reductase cytochrome b subunit [K00412]
* Cyc1 (102914154): ubiquinol-cytochrome c reductase cytochrome c1 subunit [K00413]
* Uqcrc1 (102912443): ubiquinol-cytochrome c reductase core subunit 1 [K00414]
* Uqcrc2 (102922575): ubiquinol-cytochrome c reductase core subunit 2 [K00415]
* Uqcrh (102928741): ubiquinol-cytochrome c reductase subunit 6 [K00416]
* Uqcr10 (102916460): ubiquinol-cytochrome c reductase subunit 9 [K00419]
* St6gal2 (102920995): beta-galactoside alpha-2,6-sialyltransferase (sialyltransferase 2) [K00779; EC 2.4.3.1]
* Atp4a (102924452): H+/K+-exchanging ATPase subunit alpha [K01542; EC 7.2.2.19]
* Atp4b (102912893): H+/K+-exchanging ATPase subunit beta [K01543; EC 7.2.2.19]
* Atp12a (102924082): non-gastric H+/K+-exchanging ATPase [K01544; EC 7.2.2.19]
* Glce (102916035): heparosan-N-sulfate-glucuronate 5-epimerase [K01793; EC 5.1.3.17]
* ATP6 (39105332): F-type H+-transporting ATPase subunit a [K02126]
* Atp5pb (102912051): F-type H+-transporting ATPase subunit b [K02127]
* Atp5mc1 (102904805): F-type H+-transporting ATPase subunit c [K02128]
* Atp5mc2 (102908567): F-type H+-transporting ATPase subunit c [K02128]
* Atp5mc3 (102911980): F-type H+-transporting ATPase subunit c [K02128]
* Atp5me (102908257): F-type H+-transporting ATPase subunit e [K02129]
* Atp5mf (102914451): F-type H+-transporting ATPase subunit f [K02130]
* 143272348: F-type H+-transporting ATPase subunit f [K02130]
* Atp5f1a (102921206): F-type H+-transporting ATPase subunit alpha [K02132]
* Atp5f1b (102916542): F-type H+-transporting ATPase subunit beta [K02133; EC 7.1.2.2]
* Atp5f1d (121825036): F-type H+-transporting ATPase subunit delta [K02134]
* Atp5f1e (102906790): F-type H+-transporting ATPase subunit epsilon [K02135]
* Atp5f1c (102913310): F-type H+-transporting ATPase subunit gamma [K02136]
* Atp5po (102907955): F-type H+-transporting ATPase subunit O [K02137]
* Atp5pd (102920096): F-type H+-transporting ATPase subunit d [K02138]
* Atp5mg (102918913): F-type H+-transporting ATPase subunit g [K02140]
* Atp6v1h (102903164): V-type H+-transporting ATPase subunit H [K02144]
* Atp6v1a (102921414): V-type H+-transporting ATPase subunit A [K02145; EC 7.1.2.2]
* Atp6v0d2 (102914964): V-type H+-transporting ATPase subunit d [K02146]
* Atp6v0d1 (102916966): V-type H+-transporting ATPase subunit d [K02146]
* Atp6v1b2 (102909628): V-type H+-transporting ATPase subunit B [K02147]
* Atp6v1b1 (102916356): V-type H+-transporting ATPase subunit B [K02147]
* Atp6v1c1 (102913411): V-type H+-transporting ATPase subunit C [K02148]
* Atp6v1c2 (102927401): V-type H+-transporting ATPase subunit C [K02148]
* Atp6v1d (102916462): V-type H+-transporting ATPase subunit D [K02149]
* Atp6v1e1 (102913975): V-type H+-transporting ATPase subunit E [K02150]
* Atp6v1e2 (102924565): V-type H+-transporting ATPase subunit E [K02150]
* Atp6v1f (102924632): V-type H+-transporting ATPase subunit F [K02151]
* Atp6v1g3 (102907235): V-type H+-transporting ATPase subunit G [K02152]
* Atp6v1g2 (102917007): V-type H+-transporting ATPase subunit G [K02152]
* Atp6v1g1 (102925371): V-type H+-transporting ATPase subunit G [K02152]
* Atp6v0e1 (102910129): V-type H+-transporting ATPase subunit e [K02153]
* Atp6v0e2 (102913573): V-type H+-transporting ATPase subunit e [K02153]
* Atp6v0a4 (102906442): V-type H+-transporting ATPase subunit a [K02154]
* Atp6v0a1 (102917504): V-type H+-transporting ATPase subunit a [K02154]
* Atp6v0a2 (102924063): V-type H+-transporting ATPase subunit a [K02154]
* Tcirg1 (102927022): V-type H+-transporting ATPase subunit a [K02154]
* Atp6v0c (102907935): V-type H+-transporting ATPase 16kDa proteolipid subunit [K02155]
* COX1 (39105350): cytochrome c oxidase subunit 1 [K02256; EC 7.1.1.9]
* Cox11 (102905103): cytochrome c oxidase assembly protein subunit 11 [K02258]
* Cox17 (102914098): cytochrome c oxidase assembly protein subunit 17 [K02260]
* COX3 (39105355): cytochrome c oxidase subunit 3 [K02262]
* Cox4i2 (102921868): cytochrome c oxidase subunit 4 [K02263]
* Cox4i1 (102923034): cytochrome c oxidase subunit 4 [K02263]
* Cox5a (102911230): cytochrome c oxidase subunit 5a [K02264]
* Cox5b (102922489): cytochrome c oxidase subunit 5b [K02265]
* Cox6a1 (102911672): cytochrome c oxidase subunit 6a [K02266]
* Cox6a2 (102923603): cytochrome c oxidase subunit 6a [K02266]
* Cox6b2 (102910812): cytochrome c oxidase subunit 6b [K02267]
* Cox6b1 (102922269): cytochrome c oxidase subunit 6b [K02267]
* Cox6c (102924537): cytochrome c oxidase subunit 6c [K02268]
* Cox7a2 (102903517): cytochrome c oxidase subunit 7a [K02270]
* Cox7a2l (102907266): cytochrome c oxidase subunit 7a [K02270]
* Cox7a1 (102913206): cytochrome c oxidase subunit 7a [K02270]
* Cox7b (102903361): cytochrome c oxidase subunit 7b [K02271]
* Cox7b2 (102914639): cytochrome c oxidase subunit 7b [K02271]
* Cox7c (102905535): cytochrome c oxidase subunit 7c [K02272]
* Cox8a (102913301): cytochrome c oxidase subunit 8 [K02273]
* 102927404: cytochrome c oxidase subunit 8 [K02273]
* Fuom (102918096): L-fucose mutarotase [K02431; EC 5.1.3.29]
* Ndst2 (102903225): heparan sulfate N-deacetylase/N-sulfotransferase NDST2 [K02577; EC 3.5.1.-, 2.8.2.8]
* Ndst3 (102916884): heparan sulfate N-deacetylase/N-sulfotransferase NDST3 [K02578; EC 3.5.1.-, 2.8.2.8]
* Ndst4 (102917066): heparan sulfate N-deacetylase/N-sulfotransferase NDST4 [K02579; EC 3.5.1.-, 2.8.2.8]
* Slc33a1 (102913353): MFS transporter, PAT family, solute carrier family 33 (acetyl-CoA transportor), member 1 [K03372; EC 2.3.1.-]
* Atp6v0b (102922984): V-type H+-transporting ATPase 21kDa proteolipid subunit [K03661]
* Atp6ap1 (102921810): V-type H+-transporting ATPase S1 subunit [K03662]
* St3gal6 (102918353): N-acetyllactosaminide alpha-2,3-sialyltransferase (sialyltransferase 10) [K03792; EC 2.4.3.6]
* Ndufs4 (102915567): NADH dehydrogenase (ubiquinone) Fe-S protein 4 [K03937]
* Ndufs5 (102903178): NADH dehydrogenase (ubiquinone) Fe-S protein 5 [K03938]
* Ndufs6 (102926442): NADH dehydrogenase (ubiquinone) Fe-S protein 6 [K03939]
* Ndufa1 (102921099): NADH dehydrogenase (ubiquinone) 1 alpha subcomplex subunit 1 [K03945]
* Ndufa3 (102916596): NADH dehydrogenase (ubiquinone) 1 alpha subcomplex subunit 3 [K03947]
* Coxfa4 (102911310): NADH dehydrogenase (ubiquinone) 1 alpha subcomplex subunit 4 [K03948]
* Coxfa4l2 (102920889): NADH dehydrogenase (ubiquinone) 1 alpha subcomplex subunit 4 [K03948]
* Ndufa5 (102920259): NADH dehydrogenase (ubiquinone) 1 alpha subcomplex subunit 5 [K03949]
* Ndufa6 (102913084): NADH dehydrogenase (ubiquinone) 1 alpha subcomplex subunit 6 [K03950]
* Ndufa8 (102904410): NADH dehydrogenase (ubiquinone) 1 alpha subcomplex subunit 8 [K03952]
* Ndufa9 (102903033): NADH dehydrogenase (ubiquinone) 1 alpha subcomplex subunit 9 [K03953]
* Ndufa10 (102915564): NADH dehydrogenase (ubiquinone) 1 alpha subcomplex subunit 10 [K03954]
* Ndufab1 (102919495): NADH dehydrogenase (ubiquinone) 1 alpha/beta subcomplex 1, acyl-carrier protein [K03955]
* Ndufb2 (102924267): NADH dehydrogenase (ubiquinone) 1 beta subcomplex subunit 2 [K03958]
* Ndufb3 (102923985): NADH dehydrogenase (ubiquinone) 1 beta subcomplex subunit 3 [K03959]
* Ndufb4 (102911889): NADH dehydrogenase (ubiquinone) 1 beta subcomplex subunit 4 [K03960]
* Ndufb5 (102916133): NADH dehydrogenase (ubiquinone) 1 beta subcomplex subunit 5 [K03961]
* Ndufb7 (102927070): NADH dehydrogenase (ubiquinone) 1 beta subcomplex subunit 7 [K03963]
* Ndufb8 (102918098): NADH dehydrogenase (ubiquinone) 1 beta subcomplex subunit 8 [K03964]
* Ndufb9 (102907584): NADH dehydrogenase (ubiquinone) 1 beta subcomplex subunit 9 [K03965]
* Ndufb10 (102922368): NADH dehydrogenase (ubiquinone) 1 beta subcomplex subunit 10 [K03966]
* Ndufc1 (102916395): NADH dehydrogenase (ubiquinone) 1 subunit C1 [K03967]
* Ndufc2 (102904350): NADH dehydrogenase (ubiquinone) 1 subunit C2 [K03968]
* Gpaa1 (102913330): GPI-anchor transamidase subunit GAA1 [K05289]
* Pigk (102914671): GPI-anchor transamidase subunit K [K05290]
* Pigs (102904741): GPI-anchor transamidase subunit S [K05291]
* Pigt (102922736): GPI-anchor transamidase subunit T [K05292]
* Pigu (102924887): GPI-anchor transamidase subunit U [K05293]
* 102918327: cytochrome c, testis-specific [K08738]
* 143273461: cytochrome c, somatic [K08738]
* B4galnt3 (102915211): beta-1,4-N-acetylgalactosaminyltransferase 3 [K09656; EC 2.4.1.244]
* B4galnt4 (102903400): beta-1,4-N-acetylgalactosaminyltransferase 4 [K09657; EC 2.4.1.244]
* Chst8 (102918903): carbohydrate 4-sulfotransferase 8 [K09672; EC 2.8.2.-]
* Chst9 (102927941): carbohydrate 4-sulfotransferase 9 [K09673; EC 2.8.2.-]
* Chst10 (102926213): carbohydrate 3-sulfotransferase 10 [K09674; EC 2.8.2.-]
* B3gat2 (102914380): galactosylgalactosylxylosylprotein 3-beta-glucuronosyltransferase 2 [K10157; EC 2.4.1.135]
* Fads1 (102927379): acyl-CoA (8-3)-desaturase (Delta-5 desaturase) [K10224; EC 1.14.19.44]
* Ndufb11 (102903648): NADH dehydrogenase (ubiquinone) 1 beta subcomplex subunit 11 [K11351]
* Ndufa12 (102909520): NADH dehydrogenase (ubiquinone) 1 alpha subcomplex subunit 12 [K11352]
* Ndufa13 (102910534): NADH dehydrogenase (ubiquinone) 1 alpha subcomplex subunit 13 [K11353]
* Pfkfb1 (102904629): 6-phosphofructo-2-kinase / fructose-2,6-biphosphatase 1 [K19028; EC 2.7.1.105, 3.1.3.46]
* Pfkfb2 (102913892): 6-phosphofructo-2-kinase / fructose-2,6-biphosphatase 2 [K19029; EC 2.7.1.105, 3.1.3.46]
* Pfkfb4 (102912118): 6-phosphofructo-2-kinase / fructose-2,6-biphosphatase 4 [K19030; EC 2.7.1.105, 3.1.3.46]

[Modules complete in this genome]
* C21-Steroid hormone biosynthesis, progesterone => cortisol/cortisone (M00109)
* GABA (gamma-Aminobutyrate) shunt (M00027)
* Thyroid hormone biosynthesis, tyrosine => triiodothyronine/thyroxine (M00043)
* C10-C20 isoprenoid biosynthesis, non-plant eukaryotes (M00367)
* Urea cycle (M00029)
* Methionine degradation (M00035)
* Ubiquinone biosynthesis, eukaryotes, 4-hydroxybenzoate + polyprenyl-PP => ubiquinone (M00128)
* Ascorbate biosynthesis, animals, glucose-1P => ascorbate (M00129)
* Pyrimidine degradation, uracil => beta-alanine, thymine => 3-aminoisobutanoate (M00046)
* De novo purine biosynthesis, PRPP + glutamine => IMP (M00048)
* Adenine ribonucleotide biosynthesis, IMP => ADP,ATP (M00049)
* Pyrimidine ribonucleotide biosynthesis, UMP => UDP/UTP,CDP/CTP (M00052)
* Inositol phosphate metabolism, PI=> PIP2 => Ins(1,4,5)P3 => Ins(1,3,4,5)P4 (M00130)
* Inositol phosphate metabolism, Ins(1,3,4)P3 => phytate (M00132)
* Polyamine biosynthesis, arginine => ornithine => putrescine (M00134)
* Lysine degradation, lysine => saccharopine => acetoacetyl-CoA (M00032)
* Deoxyribonucleotide biosynthesis, ADP/GDP/CDP/UDP => dATP/dGTP/dCTP/dUTP (M00053)
* Leucine degradation, leucine => acetoacetate + acetyl-CoA (M00036)
* beta-Oxidation, acyl-CoA synthesis (M00086)
* GABA biosynthesis, eukaryotes, putrescine => GABA (M00135)
* Lactosylceramide biosynthesis (M00066)
* N-glycan precursor biosynthesis (M00055)
* Glycosaminoglycan biosynthesis, chondroitin sulfate backbone (M00058)
* Glycosaminoglycan biosynthesis, heparan sulfate backbone (M00059)
* Tryptophan metabolism, tryptophan => kynurenine => 2-aminomuconate (M00038)
* Catecholamine biosynthesis, tyrosine => dopamine => noradrenaline => adrenaline (M00042)
* Histidine degradation, histidine => N-formiminoglutamate => glutamate (M00045)
* Creatine pathway (M00047)
* NADH dehydrogenase (ubiquinone) Fe-S protein/flavoprotein complex, mitochondria (M00143)
* Succinate dehydrogenase (ubiquinone) (M00148)
* Citrate cycle, first carbon oxidation, oxaloacetate => 2-oxoglutarate (M00010)
* Citrate cycle, second carbon oxidation, 2-oxoglutarate => oxaloacetate (M00011)
* Glycolysis, core module involving three-carbon compounds (M00002)
* Gluconeogenesis, oxaloacetate => fructose-6P (M00003)
* PRPP biosynthesis, ribose-5P => PRPP (M00005)
* Pentose phosphate pathway, oxidative phase, glucose-6P => ribulose-5P (M00006)
* Glycolysis (Embden-Meyerhof pathway), glucose => pyruvate (M00001)
* Glutathione biosynthesis, glutamate => glutathione (M00118)
* Fatty acid elongation in endoplasmic reticulum (M00415)
* Pentose phosphate pathway, non-oxidative phase, fructose-6P => ribose-5P (M00007)
* Citrate cycle (TCA cycle, Krebs cycle) (M00009)
* Glucuronate pathway (uronate pathway) (M00014)
* Proline biosynthesis, glutamate => proline (M00015)
* Coenzyme A biosynthesis, pantothenate => CoA (M00120)
* Acylglycerol degradation (M00098)
* Sphingosine biosynthesis (M00099)
* Sphingosine degradation (M00100)
* Cholesterol biosynthesis, FPP => cholesterol (M00101)
* Cytochrome bc1 complex respiratory unit (M00151)
* UDP-Glc biosynthesis, Glc => UDP-Glc (M00549)
* Betaine biosynthesis, choline => betaine (M00555)
* Galactose degradation, Leloir pathway, galactose => alpha-D-glucose-1P (M00632)
* UDP-Gal biosynthesis, Gal => UDP-Gal (M00554)
* Sulfoglycolipids biosynthesis, ceramide/1-alkyl-2-acylglycerol => sulfatide/seminolipid (M00067)
* Glycosphingolipid biosynthesis, globo-series, LacCer => Gb4Cer (M00068)
* Glycosphingolipid biosynthesis, ganglio series, LacCer => GT3 (M00069)
* Glycosphingolipid biosynthesis, lacto-series, LacCer => Lc4Cer (M00070)
* Glycosphingolipid biosynthesis, neolacto-series, LacCer => nLc4Cer (M00071)
* N-glycosylation by oligosaccharyltransferase (M00072)
* N-glycan precursor trimming (M00073)
* N-glycan biosynthesis, complex type (M00075)
* Dermatan sulfate degradation (M00076)
* Chondroitin sulfate degradation (M00077)
* V-type ATPase, eukaryotes (M00160)
* Keratan sulfate degradation (M00079)
* Fatty acid biosynthesis, initiation (M00082)
* Fatty acid biosynthesis, elongation (M00083)
* Pyruvate oxidation, pyruvate => acetyl-CoA (M00307)
* Fatty acid elongation in mitochondria (M00085)
* beta-Oxidation (M00087)
* Triacylglycerol biosynthesis (M00089)
* Phosphatidylcholine (PC) biosynthesis, choline => PC (M00090)
* Phosphatidylcholine (PC) biosynthesis, PE => PC (M00091)
* Phosphatidylethanolamine (PE) biosynthesis, ethanolamine => PE (M00092)
* Ceramide biosynthesis (M00094)
* beta-Oxidation, peroxisome, VLCFA (M00861)
* Heme biosynthesis, animals and fungi, glycine => heme (M00868)
* Arginine biosynthesis, ornithine => arginine (M00844)
* Glycogen degradation, glycogen => glucose-6P (M00855)
* Glycogen biosynthesis, glucose-1P => glycogen/starch (M00854)
* Lipoic acid biosynthesis, eukaryotes, octanoyl-ACP => dihydrolipoyl-H (M00882)
* Lipoic acid biosynthesis, animals and bacteria, octanoyl-ACP => dihydrolipoyl-H => dihydrolipoyl-E2 (M00883)
* Molybdenum cofactor biosynthesis, GTP => molybdenum cofactor (M00880)
* UDP-GlcNAc biosynthesis, eukaryotes, Fru-6P => UDP-GlcNAc (M00892)
* beta-Oxidation, peroxisome, tri/dihydroxycholestanoyl-CoA => choloyl/chenodeoxycholoyl-CoA (M00862)
* Pyrimidine deoxyribonucleotide biosynthesis, UDP => dTTP (M00938)
* Proline metabolism (M00972)
* CMP-Neu5Ac/Neu5Gc biosynthesis, animals, UDP-GlcNAc => CMP-Neu5Ac => CMP-Neu5Gc (M00955)
* Betaine metabolism, animals, betaine => glycine (M00974)
* NAD biosynthesis, tryptophan => quinolinate => NAD (M00912)
* GDP-L-Fuc biosynthesis, GDP-Man => GDP-L-Fuc (M01016)
* C19-Steroid hormone biosynthesis (androgen backdoor pathway), pregnenolone => androsterone => dihydrotestosterone (M00977)
* GPI-anchor remodeling (M00983)
* UDP-GlcNAc biosynthesis, GlcNAc => UDP-GlcNAc (M01003)
* GDP-Man biosynthesis, Man => GDP-Man (M01015)
* GDP-Man biosynthesis, Fru-6P => GDP-Man (M01000)
* C19-Steroid hormone biosynthesis, pregnenolone => testosterone => dihydrotestosterone (M00976)
